Folate Metabolism in an organism or community that the file does not name
Subsystem of lane121s003952_megahit (franciscozorrilla/soil_auxo), a genome-scale metabolic model of an organism or community that the file does not name. It holds 10 reactions and 11 genes.
The model file names no subsystems; reactions are grouped by the subsystem or pathway that their identifiers have in BiGG, VMH, KEGG or MetaCyc, so a group may be only a fragment of its pathway.

1. Alkaline phosphatase  Dihydroneopterin (AKP1), EC 3.1.3.1
   2-Amino-4-hydroxy-6-(erythro-1,2,3-trihydroxypropyl)dihydropteridine triphosphate + 3 H2O -> Dihydroneopterin + 2 H+ + 3 Phosphate  (cytosol)
   Genes: k141_179_flag_1_multi_234_9910_len_312966_170 or k141_73_flag_0_multi_222_9474_len_101475_35

2. Folate reductase (FOLR2), EC 1.5.1.3
   Folate + Nicotinamide adenine dinucleotide phosphate - reduced + H+ -> 7,8-Dihydrofolate + Nicotinamide adenine dinucleotide phosphate  (cytosol)
   Genes: k141_184_flag_0_multi_229_9973_len_1007682_950

3. Formate-tetrahydrofolate ligase (FTHFLi), EC 6.3.4.3
   ATP + Formate + 5,6,7,8-Tetrahydrofolate -> 10-Formyltetrahydrofolate + ADP + Phosphate  (cytosol)
   Genes: k141_139_flag_1_multi_222_8965_len_51616_32

4. Methenyltetrahydrofolate cyclohydrolase (MTHFC), EC 1.5.1.15, 3.5.4.9
   H2O + 5,10-Methenyltetrahydrofolate <-> 10-Formyltetrahydrofolate + H+  (cytosol)
   Genes: k141_179_flag_1_multi_234_9910_len_312966_13

5. Glycolaldehyde dehydrogenase (GCALDD), EC 1.2.1.21
   Glycolaldehyde + H2O + Nicotinamide adenine dinucleotide -> Glycolate + 2 H+ + Nicotinamide adenine dinucleotide - reduced  (cytosol)
   Genes: k141_137_flag_0_multi_230_9901_len_278176_127

6. Glycine Cleavage System (GLYCL), EC 1.4.4.2, 1.8.1.4, 2.1.2.10
   Glycine + Nicotinamide adenine dinucleotide + 5,6,7,8-Tetrahydrofolate -> CO2 + 5,10-Methylenetetrahydrofolate + Nicotinamide adenine dinucleotide - reduced + Ammonium  (cytosol)
   Genes: k141_179_flag_1_multi_234_9910_len_312966_57 and k141_179_flag_1_multi_234_9910_len_312966_59

7. Methylenetetrahydrofolate dehydrogenase (NADP) (MTHFD), EC 1.5.1.5
   5,10-Methylenetetrahydrofolate + Nicotinamide adenine dinucleotide phosphate <-> 5,10-Methenyltetrahydrofolate + Nicotinamide adenine dinucleotide phosphate - reduced  (cytosol)
   Genes: k141_179_flag_1_multi_234_9910_len_312966_13

8. 5 10 methylenetetrahydrofolatereductase  NADPH (MTHFR3), EC 1.5.1.20
   2 H+ + 5,10-Methylenetetrahydrofolate + Nicotinamide adenine dinucleotide phosphate - reduced -> 5-Methyltetrahydrofolate + Nicotinamide adenine dinucleotide phosphate  (cytosol)
   Genes: k141_179_flag_1_multi_234_9910_len_312966_86

9. 2-amino-4-hydroxy-6-hydroxymethyldihydropteridine diphosphokinase (HPPK)
   2 Amino 4 hydroxy 6 hydroxymethyl 7 8 dihydropteridine + ATP -> 2 Amino 4 hydroxy 6 hydroxymethyl 7 8 dihydropteridine diphosphate + AMP + H+  (cytosol)
   Genes: k141_145_flag_1_multi_212_8950_len_48597_47

10. Dihydropteroate synthase (FOLD3), EC 2.5.1.15
   2 Amino 4 hydroxy 6 hydroxymethyl 7 8 dihydropteridine diphosphate + 4-Aminobenzoate -> Dihydropteroate + Diphosphate  (cytosol)
   Genes: k141_145_flag_1_multi_212_8950_len_48597_45